Pathway: Oxidative phosphorylation - Pseudomonas putida S16
KEGG pathway ppt00190
Organism: Pseudomonas putida S16 (Prokaryotes > Bacteria > other Gammaproteobacteria > Pseudomonas)
Projected from a reference pathway through KEGG orthologs, so not all of it need apply to this organism.
Class: Metabolism > Energy metabolism

Reactions:
* Succinate + Quinone => Fumarate + Hydroquinone. Quinone + Succinate <=> Hydroquinone + Fumarate (R02164, EC 1.3.5.1). Catalysed by succinate dehydrogenase flavoprotein subunit: PPS_3592; succinate dehydrogenase iron-sulfur subunit: PPS_3591; succinate dehydrogenase cytochrome b subunit: PPS_3594; succinate dehydrogenase membrane anchor subunit: PPS_3593.
* Ubiquinone + NADH + H+ => Ubiquinol + NAD+. Ubiquinone + NADH + H+ + 4 H+ <=> Ubiquinol + NAD+ + 4 H+ (R11945, EC 7.1.1.2). Catalysed by NADH-quinone oxidoreductase subunit A: PPS_3516; NADH-quinone oxidoreductase subunit B: PPS_3517; NADH-quinone oxidoreductase subunit E: PPS_3519; NADH-quinone oxidoreductase subunit F: PPS_3520; NADH-quinone oxidoreductase subunit G: PPS_3521; NADH-quinone oxidoreductase subunit H: PPS_3522; NADH-quinone oxidoreductase subunit I: PPS_3523; NADH-quinone oxidoreductase subunit J: PPS_3524; NADH-quinone oxidoreductase subunit K: PPS_3525; NADH-quinone oxidoreductase subunit L: PPS_3526; NADH-quinone oxidoreductase subunit M: PPS_3527; NADH-quinone oxidoreductase subunit N: PPS_3528; NADH-quinone oxidoreductase subunit C/D: PPS_3518.

Other genes on the map:
* PPS_0618: FAD-dependent pyridine nucleotide-disulfide oxidoreductase [K03885; EC 1.6.5.9]
* PPS_2533: FAD-dependent pyridine nucleotide-disulfide oxidoreductase [K03885; EC 1.6.5.9]
* PPS_3135: FAD-dependent pyridine nucleotide-disulfide oxidoreductase [K03885; EC 1.6.5.9]
* PPS_4376: ubiquinol-cytochrome c reductase, iron-sulfur subunit [K00411; EC 7.1.1.8]
* PPS_4375: cytochrome b/b6 domain-containing protein [K00412]
* PPS_4374: ubiquinol-cytochrome c reductase, cytochrome c1 [K00413]
* PPS_0074: protoheme IX farnesyltransferase [K02257; EC 2.5.1.141]
* PPS_0868: protoheme IX farnesyltransferase [K02257; EC 2.5.1.141]
* PPS_0867: cytochrome o ubiquinol oxidase protein cyoD [K02300]
* PPS_0069: cytochrome c oxidase subunit III [K02276; EC 7.1.1.9]
* PPS_0067: cytochrome c oxidase subunit I [K02274; EC 7.1.1.9]
* PPS_0066: cytochrome c oxidase subunit II [K02275; EC 7.1.1.9]
* PPS_0068: cytochrome c oxidase assembly protein [K02258]
* PPS_0073: cytochrome oxidase assembly [K02259; EC 1.17.99.9]
* PPS_3641: cbb3-type cytochrome c oxidase subunit I [K00404; EC 7.1.1.9]
* PPS_3645: cbb3-type cytochrome c oxidase subunit I [K00404; EC 7.1.1.9]
* PPS_3642: cbb3-type cytochrome c oxidase subunit II [K00405]
* PPS_3646: cbb3-type cytochrome c oxidase subunit II [K00405]
* PPS_3643: cbb3-type cytochrome c oxidase, CcoQ subunit [K00407]
* PPS_3647: cbb3-type cytochrome c oxidase, CcoQ subunit [K00407]
* PPS_3644: cbb3-type cytochrome c oxidase subunit III [K00406]
* PPS_3648: cbb3-type cytochrome c oxidase subunit III [K00406]
* PPS_0866: cytochrome o ubiquinol oxidase subunit 3 [K02299]
* PPS_0865: ubiquinol oxidase subunit 1 [K02298; EC 7.1.1.3]
* PPS_0864: ubiquinol oxidase subunit 2 [K02297; EC 7.1.1.3]
* PPS_4481: cytochrome bd ubiquinol oxidase subunit I [K00425; EC 7.1.1.7]
* PPS_4480: cytochrome d ubiquinol oxidase subunit II [K00426; EC 7.1.1.7]
* PPS_5275: F0F1 ATP synthase, alpha subunit [K02111; EC 7.1.2.2, 7.2.2.1]
* PPS_5273: F0F1 ATP synthase, beta subunit [K02112; EC 7.1.2.2, 7.2.2.1]
* PPS_5274: F0F1 ATP synthase, gamma subunit [K02115]
* PPS_5276: F0F1 ATP synthase, delta subunit [K02113]
* PPS_5272: F0F1 ATP synthase, epsilon subunit [K02114]
* PPS_5279: F0F1 ATP synthase subunit [K02108]
* PPS_5277: F0F1 ATP synthase subunit [K02109]
* PPS_5278: F0F1 ATP synthase subunit [K02110]

Compounds on the reference map, across all species:
H2O; ATP; NAD+; NADH; Oxygen; ADP; Orthophosphate; Diphosphate; Succinate; H+; Fumarate; Triphosphate

Modules complete in this genome:
* Cytochrome c oxidase, cbb3-type (M00156)
* NADH:quinone oxidoreductase, prokaryotes (M00144)
* Succinate dehydrogenase, prokaryotes (M00149)
* Cytochrome bc1 complex respiratory unit (M00151)
* Cytochrome c oxidase, prokaryotes (M00155)
* Cytochrome o ubiquinol oxidase (M00417)
* F-type ATPase, prokaryotes and chloroplasts (M00157)
